Path2Models BMID000000142369: beta-Alanine metabolism
Organism: Mycobacterium bovis BCG str. Korea 1168P
6 reactions and 26 genes.
The model assigns no subsystems; reactions are grouped by the KEGG pathway of their KEGG reaction, so a group may be only a fragment of its pathway. Arrows are two-way because the pipeline did not curate directions.

reaction | equation | compartment | EC | gene rule | PMID
S-adenosylmethioninamine:spermidine 3-aminopropyltransferase | H(+) + 5'-S-methyl-5'-thioadenosine + spermine(4+) ⇌ spermidine(3+) + S-adenosylmethioninaminium | intracellular | 2.5.1.16, 2.5.1.22 | K60_027050 | -
3-Hydroxypropionyl-CoA hydro-lyase | H2O + acryloyl-CoA(4-) ⇌ 3-hydroxypropanoyl-CoA(4-) | intracellular | 4.2.1.116, 4.2.1.17 | K60_004810 or K60_006720 or K60_007180 or K60_007200 or K60_009180 or K60_009660 or K60_010410 or K60_011500 or K60_011510 or K60_012280 or K60_012290 or K60_015780 or K60_020270 or K60_025810 or K60_027710 or K60_029300 or K60_031520 or K60_035130 or K60_036500 or K60_036880 or K60_039160 | -
(R)-Pantoate:beta-alanine ligase (AMP-forming) | H(+) + diphosphate(3-) + AMP + (R)-pantothenate ⇌ beta-alanine zwitterion + ATP + (R)-pantoate | intracellular | 6.3.2.1 | K60_037400 | -
L-aspartate 1-carboxy-lyase (beta-alanine-forming) | H(+) + L-aspartate(1-) ⇌ CO(2) + beta-alanine zwitterion | intracellular | 4.1.1.11, 4.1.1.15 | K60_035680 or K60_037390 | -
3-Oxopropanoate:NAD+ oxidoreductase (decarboxylating, CoA-acetylating) | CoA + 3-oxopropanoate + NAD(+) ⇌ NADH(2-) + CO(2) + acetyl-CoA(4-) | intracellular | 1.2.1.-, 1.2.1.18, 1.2.1.27 | K60_008050 | -
3-Oxopropanoate:NADP+ oxidoreductase (decarboxylating, CoA-acetylating) | CO(2) + acetyl-CoA(4-) + NADPH ⇌ CoA + 3-oxopropanoate + NADP(+) | intracellular | 1.2.1.-, 1.2.1.18 | K60_008050 | -

Genes: K60_027050, K60_004810, K60_006720, K60_007180, K60_007200, K60_009180, K60_009660, K60_010410, K60_011500, K60_011510, K60_012280, K60_012290, K60_015780, K60_020270, K60_025810, K60_027710, K60_029300, K60_031520, K60_035130, K60_036500, K60_036880, K60_039160, K60_008050, K60_037400, K60_035680, K60_037390